Nucleotide excision repair - Bdellovibrio sp. NC01
KEGG pathway bdc03420
Organism: Bdellovibrio sp. NC01 (Prokaryotes > Bacteria > Bdellovibrionota > Bdellovibrio)
Derived from the reference map by orthology, which does not show that the pathway is active here.
Class: Genetic Information Processing > Replication and repair

[Genes]
* mfd (DOE51_19080): transcription-repair coupling factor [K03723; EC 5.6.2.4]
* uvrA (DOE51_12200): excinuclease ABC subunit A [K03701]
* uvrA (DOE51_18440): excinuclease ABC subunit A [K03701]
* DOE51_11765: excinuclease ABC subunit B [K03702]
* DOE51_11760: excinuclease ABC subunit C [K03703]
* DOE51_01685: hypothetical protein [K03657; EC 5.6.2.4]
* DOE51_16485: ATP-dependent DNA helicase [K03657; EC 5.6.2.4]
* DOE51_03865: DNA polymerase I [K02335; EC 2.7.7.7]
* DOE51_00285: DNA ligase (NAD(+)) LigA [K01972; EC 6.5.1.2]
* DOE51_19100: ATP-dependent DNA helicase [K10844; EC 5.6.2.3]
